One subsystem of KBase model GCF_001558935.1, a genome-scale metabolic model of Citrobacter amalonaticus: 8 reactions and 10 genes.
The model file names no subsystems; reactions are grouped by the subsystem or pathway that their identifiers have in BiGG, VMH, KEGG or MetaCyc, so a group may be only a fragment of its pathway.

- NADH + O2 + H+ + Benzoate → NAD + cis-1,2-dihydroxybenzoate in the cytosol. benzoate 1,2-dioxygenase (EC 1.14.12.10), encoded by AL524_RS15210.
- NAD + cis-1,2-dihydroxybenzoate → NADH + CO2 + Catechol in the cytosol. (1R,6S)-1,6-dihydroxycyclohexa-2,4-diene-1-carboxylate:NAD+ oxidoreductase (decarboxylating) (EC 1.3.1.25), encoded by AL524_RS15220.
- O2 + Catechol → 2 H+ + cis,cis-Muconate in the cytosol. Catechol:oxygen 1,2-oxidoreductase(decyclizing) (EC 1.13.11.1), encoded by AL524_RS15200.
- O2 + Protocatechuate → 2 H+ + 3-Carboxy-cis,cis-muconate in the cytosol. Protocatechuate:oxygen 3,4-oxidoreductase (decyclizing) (EC 1.13.11.3), encoded by AL524_RS14865 or AL524_RS14870.
- 4-Carboxymuconolactone ⇌ H+ + 3-Carboxy-cis,cis-muconate in the cytosol. 2-Carboxy-2,5-dihydro-5-oxofuran-2-acetate lyase (decyclizing) (EC 5.5.1.2), encoded by AL524_RS18780 and AL524_RS14635.
- H+ + 4-Carboxymuconolactone → CO2 + 3-oxoadipate-enol-lactone in the cytosol. 4-Carboxymuconolactone carboxy-lyase (EC 4.1.1.44), encoded by AL524_RS14645 and AL524_RS04500.
- H2O + 3-oxoadipate-enol-lactone → H+ + 3-Oxoadipate in the cytosol. 4-Carboxymethylbut-3-en-4-olide enol-lactonohydrolase (EC 3.1.1.24), encoded by AL524_RS14640.
- NADPH + O2 + H+ + Benzoate → NADP + cis-1,2-dihydroxybenzoate in the cytosol. rxn03898 (EC 1.14.12.10), encoded by AL524_RS15210.

Subsystem: Benzoate degradation